Glycolysis / Gluconeogenesis in Sulfolobus islandicus (strain M.16.27)
Subsystem of Path2Models BMID000000141054, a genome-scale metabolic model of Sulfolobus islandicus (strain M.16.27). It holds 36 reactions and 76 genes.
The model assigns no subsystems; reactions are grouped by the KEGG pathway of their KEGG reaction, so a group may be only a fragment of its pathway. Arrows are two-way because the pipeline did not curate directions.

reaction | equation | compartment | EC | gene rule | PMID
MNXR2184_i: D-fructose-1,6-bisphosphate D-glyceraldehyde-3-phosphate-lyase (glycerone-phosphate-forming) | D-fructofuranose 1,6-bisphosphate(4-) <=> D-glyceraldehyde 3-phosphate + glycerone phosphate | intracellular | 4.1.2.13 | fbp [M1627_1932] or M1627_RS11190 [M1627_2218] or MetaCyc_GH3D_2311_MONOMER | -
MNXR5115_i: D-glyceraldehyde-3-phosphate aldose-ketose-isomerase | glycerone phosphate <=> D-glyceraldehyde 3-phosphate | intracellular | 5.3.1.1 | tpiA [M1627_2772] or MetaCyc_GH3D_2878_MONOMER | -
MNXR2549_i: D-glyceraldehyde-3-phosphate:NAD+ oxidoreductase (phosphorylating) | H(+) + NADH(2-) + 3-phosphonato-D-glyceroyl phosphate(4-) <=> D-glyceraldehyde 3-phosphate + NAD(+) + phosphate | intracellular | 1.2.1.12, 1.2.1.13, 1.2.1.59 | M1627_RS08470 [M1627_1697] | -
MNXR2550_i: D-glyceraldehyde-3-phosphate:NADP+ oxidoreductase (phosphorylating) | H(+) + 3-phosphonato-D-glyceroyl phosphate(4-) + NADPH <=> NADP(+) + D-glyceraldehyde 3-phosphate + phosphate | intracellular | 1.2.1.13, 1.2.1.59 | M1627_RS08470 [M1627_1697] or MetaCyc_GH3D_1757_MONOMER | -
MNXR6972_i: D-glyceraldehyde 3-phosphate:NADP+ oxidoreductase | H2O + NADP(+) + D-glyceraldehyde 3-phosphate <=> 2 H(+) + 3-phospho-D-glycerate + NADPH | intracellular | 1.2.1.9 | gapN [M1627_2245] | -
MNXR4195_i: 2-Phospho-D-glycerate 2,3-phosphomutase | 3-phospho-D-glycerate <=> 2-phospho-D-glycerate | intracellular | 5.4.2.1, 5.4.2.4 | M1627_RS00255 [M1627_0053] or M1627_RS09020 [M1627_1803] or MetaCyc_GH3D_53_MONOMER or MetaCyc_GH3D_1869_MONOMER | -
MNXR1898_i: 2-phospho-D-glycerate hydro-lyase (phosphoenolpyruvate-forming) | H2O + phosphoenolpyruvate <=> 2-phospho-D-glycerate | intracellular | 4.2.1.11 | eno [M1627_1358] or MetaCyc_GH3D_1403_MONOMER | -
MNXR4189_i: ATP:3-phospho-D-glycerate 1-phosphotransferase | 3-phosphonato-D-glyceroyl phosphate(4-) + ADP <=> 3-phospho-D-glycerate + ATP | intracellular | 2.7.2.3 | M1627_RS08465 [M1627_1696] or MetaCyc_GH3D_1756_MONOMER | -
MNXR8399_i: D-glyceraldehyde-3-phosphate:ferredoxin oxidoreductase | 2 H(+) + 3-phospho-D-glycerate + 2 reduced ferredoxin <=> 2 oxidized ferredoxin + H2O + D-glyceraldehyde 3-phosphate | intracellular | 1.2.7.5, 1.2.7.6 | gapN [M1627_2245] | -
MNXR56605_i: pyruvate:ferredoxin 2-oxidoreductase (CoA-acetylating) | H(+) + CO(2) + reduced ferredoxin + acetyl-CoA(4-) <=> CoA + oxidized ferredoxin + pyruvate | intracellular | 1.2.7.-, 1.2.7.1 | M1627_RS01715 [M1627_0344] or M1627_RS01720 [M1627_0345] or M1627_RS01725 [M1627_0346] or M1627_RS01910 [M1627_0379] or M1627_RS01915 [M1627_0380] or M1627_RS01920 [M1627_0381] or M1627_RS01925 [M1627_0382] or M1627_RS13165 [M1627_2619] or M1627_RS13170 [M1627_2620] or M1627_RS13175 [M1627_2621] or porB [M1627_2622] or M1627_RS04220 [M1627_0854] or M1627_RS04225 [M1627_0855] or M1627_RS04230 [M1627_0856] or M1627_RS04240 [M1627_0858] or M1627_RS05825 [M1627_1169] or M1627_RS13055 [M1627_2597] or M1627_RS14060 [M1627_2798] or MetaCyc_GH3D_352_MONOMER or MetaCyc_GH3D_390_MONOMER or MetaCyc_GH3D_391_MONOMER or MetaCyc_GH3D_2721_MONOMER or MetaCyc_GH3D_2722_MONOMER or MetaCyc_GH3D_2724_MONOMER | -
MNXR59103_i: pyruvate:thiamin diphosphate acetaldehydetransferase (decarboxylating) | H(+) + H(+) + pyruvate + Thiamine diphosphate <=> CO(2) + 2-Hydroxyethyl-ThPP | intracellular | 1.2.4.1, 2.2.1.6, 4.1.1.1 | M1627_RS04225 [M1627_0855] or M1627_RS04230 [M1627_0856] or M1627_RS13055 [M1627_2597] or M1627_RS08325 [M1627_1669] or M1627_RS11250 [M1627_2230] or M1627_RS04220 [M1627_0854] or M1627_RS04240 [M1627_0858] or M1627_RS05825 [M1627_1169] or M1627_RS14060 [M1627_2798] or M1627_RS01715 [M1627_0344] or M1627_RS01720 [M1627_0345] or M1627_RS01725 [M1627_0346] or M1627_RS01910 [M1627_0379] or M1627_RS01915 [M1627_0380] or M1627_RS01920 [M1627_0381] or M1627_RS01925 [M1627_0382] or M1627_RS13165 [M1627_2619] or M1627_RS13170 [M1627_2620] or M1627_RS13175 [M1627_2621] or porB [M1627_2622] or MetaCyc_GH3D_1312_MONOMER or MetaCyc_GH3D_2699_MONOMER | -
MNXR59470_i: R03270 | H(+) + [Dihydrolipoyllysine-residue acetyltransferase] S-acetyldihydrolipoyllysine + Thiamine diphosphate <=> 2-Hydroxyethyl-ThPP + Enzyme N6-(lipoyl)lysine | intracellular | 1.2.4.1 | M1627_RS04225 [M1627_0855] or M1627_RS04230 [M1627_0856] or M1627_RS13055 [M1627_2597] or M1627_RS04220 [M1627_0854] or M1627_RS04240 [M1627_0858] or M1627_RS05825 [M1627_1169] or M1627_RS14060 [M1627_2798] or M1627_RS01715 [M1627_0344] or M1627_RS01720 [M1627_0345] or M1627_RS01725 [M1627_0346] or M1627_RS01910 [M1627_0379] or M1627_RS01915 [M1627_0380] or M1627_RS01920 [M1627_0381] or M1627_RS01925 [M1627_0382] or M1627_RS13165 [M1627_2619] or M1627_RS13170 [M1627_2620] or M1627_RS13175 [M1627_2621] or porB [M1627_2622] | -
MNXR60456_i: enzyme N6-(dihydrolipoyl)lysine:NAD+ oxidoreductase | H(+) + NADH(2-) + Enzyme N6-(lipoyl)lysine <=> dihydrolipoylprotein + NAD(+) | intracellular | 1.8.1.4 | M1627_RS04220 [M1627_0854] or M1627_RS05825 [M1627_1169] or M1627_RS14060 [M1627_2798] or M1627_RS12820 [M1627_2549] or M1627_RS12825 [M1627_2550] or M1627_RS04225 [M1627_0855] or M1627_RS04230 [M1627_0856] or M1627_RS04240 [M1627_0858] or M1627_RS13055 [M1627_2597] or M1627_RS01715 [M1627_0344] or M1627_RS01720 [M1627_0345] or M1627_RS01725 [M1627_0346] or M1627_RS01910 [M1627_0379] or M1627_RS01915 [M1627_0380] or M1627_RS01920 [M1627_0381] or M1627_RS01925 [M1627_0382] or M1627_RS13165 [M1627_2619] or M1627_RS13170 [M1627_2620] or M1627_RS13175 [M1627_2621] or porB [M1627_2622] | -
MNXR15075_i: acetyl-CoA:enzyme N6-(dihydrolipoyl)lysine S-acetyltransferase | dihydrolipoylprotein + acetyl-CoA(4-) <=> CoA + [Dihydrolipoyllysine-residue acetyltransferase] S-acetyldihydrolipoyllysine | intracellular | 2.3.1.12 | M1627_RS04240 [M1627_0858] or M1627_RS04220 [M1627_0854] or M1627_RS04225 [M1627_0855] or M1627_RS04230 [M1627_0856] or M1627_RS05825 [M1627_1169] or M1627_RS13055 [M1627_2597] or M1627_RS14060 [M1627_2798] or M1627_RS01715 [M1627_0344] or M1627_RS01720 [M1627_0345] or M1627_RS01725 [M1627_0346] or M1627_RS01910 [M1627_0379] or M1627_RS01915 [M1627_0380] or M1627_RS01920 [M1627_0381] or M1627_RS01925 [M1627_0382] or M1627_RS13165 [M1627_2619] or M1627_RS13170 [M1627_2620] or M1627_RS13175 [M1627_2621] or porB [M1627_2622] | -
MNXR657_i: Acetaldehyde:NAD+ oxidoreductase | H2O + acetaldehyde + NAD(+) <=> 2 H(+) + NADH(2-) + acetate | intracellular | 1.17.1.4, 1.2.1.18, 1.2.1.19, 1.2.1.21, 1.2.1.22, 1.2.1.24, 1.2.1.28, 1.2.1.3, 1.2.1.31, 1.2.1.32, 1.2.1.36, 1.2.1.39, 1.2.1.41, 1.2.1.46, 1.2.1.47, 1.2.1.48, 1.2.1.5, 1.2.1.69, 1.2.1.8, 1.5.1.12 | aldhT [M1627_2325] or MetaCyc_GH3D_422_MONOMER or MetaCyc_GH3D_1147_MONOMER or MetaCyc_GH3D_2338_MONOMER or MetaCyc_GH3D_2423_MONOMER | -
MNXR453_i: Acetate:CoA ligase (AMP-forming) | diphosphate(3-) + AMP + acetyl-CoA(4-) <=> CoA + acetate + ATP | intracellular | 6.2.1.1 | M1627_RS00160 [M1627_0033] or M1627_RS03285 [M1627_0667] or M1627_RS03335 [M1627_0676] or M1627_RS03385 [M1627_0686] or M1627_RS03495 [M1627_0708] or M1627_RS04545 [M1627_0916] or acs [M1627_2521] or MetaCyc_GH3D_2622_MONOMER | -
MNXR658_i: Acetaldehyde:NADP+ oxidoreductase | H2O + NADP(+) + acetaldehyde <=> 2 H(+) + acetate + NADPH | intracellular | 1.2.1.3, 1.2.1.4, 1.2.1.5 | aldhT [M1627_2325] | -
MNXR9724_i: Acetate:CoA ligase (ADP-forming) | CoA + acetate + ATP <=> acetyl-CoA(4-) + ADP + phosphate | intracellular | 6.2.1.13 | M1627_RS00160 [M1627_0033] or M1627_RS03285 [M1627_0667] or M1627_RS03335 [M1627_0676] or M1627_RS03385 [M1627_0686] or M1627_RS03495 [M1627_0708] or M1627_RS04545 [M1627_0916] or acs [M1627_2521] or MetaCyc_GH3D_2622_MONOMER | -
MNXR648_i: ethanol:NAD+ oxidoreductase | H(+) + NADH(2-) + acetaldehyde <=> ethanol + NAD(+) | intracellular | 1.1.1.1, 1.1.1.6, 1.1.1.71, 1.1.1.78 | M1627_RS04530 [M1627_0913] or MetaCyc_GH3D_290_MONOMER or MetaCyc_GH3D_1475_MONOMER | -
MNXR649_i: Ethanol:NADP+ oxidoreductase | H(+) + NADPH + acetaldehyde <=> ethanol + NADP(+) | intracellular | 1.1.1.1, 1.1.1.184, 1.1.1.191, 1.1.1.2, 1.1.1.21, 1.1.1.215, 1.1.1.263, 1.1.1.265, 1.1.1.283, 1.1.1.71, 1.1.1.72, 1.1.1.79, 1.1.1.91 | M1627_RS04530 [M1627_0913] | -
MNXR59803_i: ethanol:cytochrome c oxidoreductase | 2 H(+) + 2 ferrocytochrome c + acetaldehyde <=> 2 ferricytochrome c + ethanol | intracellular | 1.1.2.8 | M1627_RS04530 [M1627_0913] | -
MNXR61040_i: ethanol:cytochrome c oxidoreductase | 2 H(+) + 2 a reduced cytochrome cL + acetaldehyde <=> ethanol + 2 Cytochrome cL | intracellular | 1.1.2.7 | M1627_RS04530 [M1627_0913] | -
MNXR3215_i: (S)-Lactate:NAD+ oxidoreductase | H(+) + NADH(2-) + pyruvate <=> (S)-lactate + NAD(+) | intracellular | 1.1.1.27 | MetaCyc_GH3D_456_MONOMER or MetaCyc_GH3D_2885_MONOMER | -
MNXR55831_i: GTP:oxaloacetate carboxy-lyase (adding GTP;phosphoenolpyruvate-forming) | H(+) + oxaloacetate + GTP <=> CO(2) + GDP(2-) + phosphoenolpyruvate | intracellular | 4.1.1.32 | M1627_RS02070 [M1627_0409] or ppcA [M1627_0069] or MetaCyc_GH3D_69_MONOMER or MetaCyc_GH3D_419_MONOMER | -
MNXR57656_i: ITP:oxaloacetate carboxy-lyase (adding ITP; phosphoenolpyruvate-forming) | H(+) + CO(2) + phosphoenolpyruvate + IDP <=> ITP(3-) + oxaloacetate | intracellular | 4.1.1.32, 4.1.1.49 | M1627_RS02070 [M1627_0409] or ppcA [M1627_0069] | -
MNXR4383_i: ATP:oxaloacetate carboxy-lyase (transphosphorylating;phosphoenolpyruvate-forming) | CO(2) + ADP + phosphoenolpyruvate <=> ATP + oxaloacetate | intracellular | 4.1.1.49 | ppcA [M1627_0069] or M1627_RS02070 [M1627_0409] or MetaCyc_GH3D_69_MONOMER | -
MNXR4545_i: ATP:pyruvate 2-O-phosphotransferase | pyruvate + ATP <=> H(+) + ADP + phosphoenolpyruvate | intracellular | 2.7.1.40 | pyk [M1627_1292] or ndk [M1627_1985] or ppsA [M1627_1386] or MetaCyc_GH3D_1334_MONOMER | -
MNXR39683_i: D-Fructose-1,6-bisphosphate 1-phosphohydrolase | H2O + D-fructofuranose 1,6-bisphosphate(4-) <=> beta-D-fructofuranose 6-phosphate(2-) + phosphate | intracellular | 3.1.3.11 | fbp [M1627_1932] | -
MNXR35757_i: alpha-D-Glucose 6-phosphate ketol-isomerase | beta-D-fructofuranose 6-phosphate(2-) <=> alpha-D-glucose 6-phosphate(2-) | intracellular | 5.3.1.9 | M1627_RS00450 [M1627_0092] | -
MNXR34277_i: alpha-D-Glucose 1-phosphate 1,6-phosphomutase | alpha-D-glucose 6-phosphate(2-) <=> alpha-D-glucose 1-phosphate(2-) | intracellular | 5.4.2.10, 5.4.2.2, 5.4.2.5, 5.4.2.6, 5.4.2.8 | glmM [M1627_2005] or MetaCyc_GH3D_2087_MONOMER | -
MNXR6501_i: alpha-D-Glucose 6-phosphate ketol-isomerase | alpha-D-glucose 6-phosphate(2-) <=> beta-D-glucose 6-phosphate(2-) | intracellular | 5.1.3.15, 5.3.1.9 | M1627_RS00450 [M1627_0092] | -
MNXR31472_i: D-glucose-6-phosphate aldose-ketose-isomerase | beta-D-fructofuranose 6-phosphate(2-) <=> beta-D-glucose 6-phosphate(2-) | intracellular | 5.3.1.9 | M1627_RS00450 [M1627_0092] | -
MNXR5673_i: ATP:beta-D-glucose 6-phosphotransferase | H(+) + beta-D-glucose 6-phosphate(2-) + ADP <=> beta-D-glucose + ATP | intracellular | 2.7.1.1, 2.7.1.2 | - | -
MNXR6549_i: D-glucose 1-epimerase | beta-D-glucose <=> alpha-D-glucose | intracellular | 5.1.3.3 | MetaCyc_GH3D_2733_MONOMER | -
MNXR39694_i: ATP:D-fructose-6-phosphate 1-phosphotransferase | H(+) + D-fructofuranose 1,6-bisphosphate(4-) + ADP <=> ATP + beta-D-fructofuranose 6-phosphate(2-) | intracellular | 2.7.1.11 | fbp [M1627_1932] | -
MNXR39702_i: ADP:D-fructose-6-phosphate 1-phosphotransferase | H(+) + AMP + D-fructofuranose 1,6-bisphosphate(4-) <=> ADP + beta-D-fructofuranose 6-phosphate(2-) | intracellular | 2.7.1.146 | fbp [M1627_1932] | -